Pathway: Styrene degradation - Arthrobacter sp. YC-RL1
KEGG pathway ary00643
Organism: Arthrobacter sp. YC-RL1 (Prokaryotes > Bacteria > Actinomycetota > Arthrobacter)
Projected from a reference pathway through KEGG orthologs, so not all of it need apply to this organism.
Class: Metabolism > Xenobiotics biodegradation and metabolism

[Reactions]
- Acrylic acid => Propenoyl-CoA. Acetyl-CoA + Acrylic acid <=> Acetate + Propenoyl-CoA (R05509, EC 2.8.3.12). Catalysed by glutaconate CoA-transferase, subunit A: ATC04_01490.
- Acrylamide => Acrylic acid. Acrylic acid + Ammonia <=> Acrylamide + H2O (R05551, EC 3.5.1.4). Catalysed by amidase: ATC04_00330.
- 3-Vinylcatechol => 2-Hydroxy-6-oxoocta-2,4,7-trienoate. 3-Vinylcatechol + Oxygen <=> 2-Hydroxy-6-oxoocta-2,4,7-trienoate (R05404, EC 1.13.11.2). Catalysed by catechol 2,3-dioxygenase: ATC04_10445.
- 2-Phenylacetamide => Phenylacetic acid. 2-Phenylacetamide + H2O <=> Phenylacetic acid + Ammonia (R02540, EC 3.5.1.4). Catalysed by amidase: ATC04_00330.
